A KEGG organism pathway
Organism: Anaplasma marginale Gypsy Plains (Prokaryotes > Bacteria > Alphaproteobacteria > Anaplasma)
The steps and any description are KEGG's general ones. This genome's genes are matched to them by orthology.

## Reaction sequence 1 (genes listed for only part of it)
(1) Ammonia => L-Glutamine. ATP + L-Glutamate + Ammonia <=> ADP + Orthophosphate + L-Glutamine (R00253, EC 6.3.1.2). Catalysed by glutamine synthetase: U128_00815, glnA (U128_04695).
(2) L-Glutamine => Carbamoyl phosphate. 2 ATP + L-Glutamine + HCO3- + H2O <=> 2 ADP + Orthophosphate + L-Glutamate + Carbamoyl phosphate (R00575, EC 6.3.5.5). Catalysed by carbamoyl-phosphate synthase large subunit: U128_03695; carbamoyl-phosphate synthase small subunit: U128_03105.
(3) Carbamoyl phosphate => L-Citrulline. Carbamoyl phosphate + L-Ornithine <=> Orthophosphate + L-Citrulline (R01398, EC 2.1.3.3). Catalysed by ornithine carbamoyltransferase: U128_04745.
(4) L-Citrulline => N-(L-Arginino)succinate. Reaction R01954. No gene is listed for this step.
(5) N-(L-Arginino)succinate => L-Arginine. Reaction R01086. No gene is listed for this step.
(6) L-Arginine => CO2 + Ammonia. Reaction R13308. No gene is listed for this step.

## Further reactions
N-Acetyl-L-glutamate => N-Acetyl-L-glutamate 5-phosphate. ATP + N-Acetyl-L-glutamate <=> ADP + N-Acetyl-L-glutamate 5-phosphate (R02649, EC 2.7.2.8). Catalysed by acetylglutamate kinase: U128_02945.
N-Acetyl-L-glutamate 5-semialdehyde => N-Acetylornithine. N-Acetylornithine + 2-Oxoglutarate <=> N-Acetyl-L-glutamate 5-semialdehyde + L-Glutamate (R02283, EC 2.6.1.11). Catalysed by acetylornithine/N-succinyldiaminopimelate aminotransferase: argD (U128_01240).
L-Glutamate <=> Ammonia. L-Glutamate + NAD+ + H2O <=> 2-Oxoglutarate + Ammonia + NADH + H+ (R00243, EC 1.4.1.2). Catalysed by glutamate dehydrogenase: U128_01820.
L-Glutamine => Ammonia. L-Glutamine + H2O <=> L-Glutamate + Ammonia (R00256, EC 3.5.1.2, 6.3.5.5). Catalysed by carbamoyl-phosphate synthase large subunit: U128_03695; carbamoyl-phosphate synthase small subunit: U128_03105; phosphoribosylformylglycinamidine synthase subunit PurQ / glutaminase: U128_03810.

## Compounds on the reference map, across all species
CO2; Ammonia; L-Glutamate; 2-Oxoglutarate; L-Aspartate; L-Arginine; L-Glutamine; L-Ornithine; Urea; Fumarate; Carbamoyl phosphate; HCO3-; L-Citrulline; N-Acetylornithine; N-Acetyl-L-glutamate; Urea-1-carboxylate; N-Acetyl-L-glutamate 5-semialdehyde; N-(L-Arginino)succinate; N-Acetyl-L-glutamate 5-phosphate; N-Acetyl-L-citrulline; LysW-L-glutamate; LysW-L-glutamyl 5-phosphate; LysW-L-glutamate 5-semialdehyde; LysW-L-ornithine

Name of this pathway: Arginine biosynthesis - Anaplasma marginale Gypsy Plains
KEGG pathway amp00220
Class: Metabolism > Amino acid metabolism

## Related pathways
Citrate cycle (TCA cycle); Pyrimidine metabolism; Alanine, aspartate and glutamate metabolism; Arginine and proline metabolism; D-Amino acid metabolism; Nitrogen metabolism
